One subsystem of Lactobacillus plantarum strain LP2 (Tjmoutinho/Lactobacillus), a genome-scale metabolic model of Lactiplantibacillus plantarum: 3 reactions and 8 genes.
The model file names no subsystems; reactions are grouped by the subsystem or pathway that their identifiers have in BiGG, VMH, KEGG or MetaCyc, so a group may be only a fragment of its pathway.

- ATP + Glycerol ⇌ ADP + H+ + Glycerol-3-phosphate in the cytosol. ATP:glycerol 3-phosphotransferase (EC 2.7.1.30), encoded by 1590_._467_._peg_._327 or 1590_._467_._peg_._673.
- NAD + Glycerol ⇌ NADH + H+ + D-Glyceraldehyde in the cytosol. Glycerol:NAD+ oxidoreductase (EC 1.1.1.-, 1.1.1.1, 1.1.1.21), encoded by 1590_._467_._peg_._1377 or 1590_._467_._peg_._2498 or 1590_._467_._peg_._2656 or 1590_._467_._peg_._289 or 1590_._467_._peg_._3171.
- NAD + 1,3-Propanediol ⇌ NADH + H+ + 3-Hydroxypropanal in the cytosol. propane-1,3-diol:NAD+ 1-oxidoreductase (EC 1.1.1.202), encoded by 1590_._467_._peg_._2655 or 1590_._467_._peg_._2655.

Subsystem: Glycerolipid metabolism